# Vitamin B6 metabolism - Methanosarcina siciliae HI350
KEGG pathway msz00750
Organism: Methanosarcina siciliae HI350 (Prokaryotes > Archaea > Methanobacteriota > Methanosarcina)
Genes are placed on KEGG's reference pathway by orthology. The organism may not use every step.
Class: Metabolism > Metabolism of cofactors and vitamins

Reactions
  2-Oxo-3-hydroxy-4-phosphobutanoate <=> O-Phospho-4-hydroxy-L-threonine. O-Phospho-4-hydroxy-L-threonine + 2-Oxoglutarate <=> 2-Oxo-3-hydroxy-4-phosphobutanoate + L-Glutamate (R05085, EC 2.6.1.52). Catalysed by phosphoserine aminotransferase: MSSIH_2107.
  D-Ribose 5-phosphate + D-Glyceraldehyde 3-phosphate + L-Glutamine => Pyridoxal phosphate. D-Ribose 5-phosphate + D-Glyceraldehyde 3-phosphate + L-Glutamine <=> Pyridoxal phosphate + L-Glutamate + 3 H2O + Orthophosphate (R10089, EC 4.3.3.6). Catalysed by pyridoxal 5'-phosphate synthase pdxS subunit: MSSIH_1925; pyridoxal 5'-phosphate synthase pdxT subunit: MSSIH_1924.
  O-Phospho-4-hydroxy-L-threonine => 4-Hydroxy-L-threonine. O-Phospho-4-hydroxy-L-threonine + H2O <=> 4-Hydroxy-L-threonine + Orthophosphate (R05086, EC 4.2.3.1). Catalysed by threonine synthase: MSSIH_1180.

Modules complete in this genome
  Pyridoxal phosphate biosynthesis, R5P + glyceraldehyde-3P + glutamine => pyridoxal-P (M00916)
